One subsystem of AGORA2 Streptococcus salivarius M18, a genome-scale metabolic model of Streptococcus salivarius M18, version 2.01: 6 reactions and 10 genes.

reaction | equation | compartment | EC | gene rule | PMID
2,2-iminodipropanoate:NAD+ oxidoreductase (L-alanine-forming) | Alanopine + H2O + NAD+ ⇌ L-alanine + H+ + NADH + Pyruvate | cytosol | - | WP_004182387.1 | -
N-(D-1-carboxyethyl)-beta-alanine:NAD+ oxidoreductase(beta-alanine-forming) | beta-Alanopine + H2O + NAD+ ⇌ beta-alanine + H+ + NADH + Pyruvate | cytosol | - | WP_004182957.1 or SSALIVM18_RS07005 | -
beta-Alanyl-N(pai)-methyl-L-histidine hydrolase | Anserine + H2O ⇌ 3-Methylhistidine + beta-alanine | cytosol | - | SSALIVM18_RS06765 | -
N-Acetyl-beta-alanine amidohydrolase | H2O + N-Acetyl-beta-alanine ⇌ Acetate + beta-alanine | cytosol | - | SSALIVM18_RS07385 or WP_004183036.1 | -
Aminobutyraldehyde Dehydrogenase | 4-Aminobutanal + H2O + NAD+ → 4-Aminobutanoate + 2 H+ + NADH | cytosol | 1.2.1.-, 1.2.1.19, 1.2.1.3 | SSALIVM18_RS03810 or WP_002885363.1 | -
beta-Alanyl-CoA cmmonia-lyase | beta-Alanyl-CoA ⇌ H+ + Ammonium + acryloyl-CoA(4-) | cytosol | - | SSALIVM18_RS09160 or WP_004183635.1 | -

Subsystem: Beta-alanine metabolism